Model Exported from COBRA Toolbox (VorholtLab/PhyllosphereDynamics): Pyrimidine synthesis
Organism: an organism or community that the file does not name
12 reactions and 14 genes.

- (S)-Dihydroorotate + Ubiquinone-8 => Orotate + Ubiquinol-8 in the cytosol. Dihydoorotic acid dehydrogenase (quinone8), encoded by WP_062445522.1.
- Orotidine 5'-phosphate + Diphosphate <=> Orotate + 5-Phospho-alpha-D-ribose 1-diphosphate in the cytosol. Orotate phosphoribosyltransferase (EC 2.4.2.10), encoded by WP_062445692.1.
- (S)-Dihydroorotate + Menaquinone 8 => Menaquinol 8 + Orotate in the cytosol. Dihydroorotic acid (menaquinone-8), encoded by WP_062445522.1.
- (S)-Dihydroorotate + Fumarate => Orotate + Succinate in the cytosol. Fumarate dependent DHORD (EC 1.3.98.1), encoded by WP_062445522.1.
- (S)-Dihydroorotate + O_2 => Hydrogen peroxide + Orotate in the cytosol. Dihydoorotic acid dehydrogenase  irreversible (EC 1.3.99.11), encoded by WP_062445522.1.
- H+ + Orotidine 5'-phosphate => CO_2 + UMP in the cytosol. Orotidine-5'-phosphate decarboxylase (EC 4.1.1.23), encoded by WP_062444208.1.
- Alpha-D-Ribose 5-phosphate + Uracil => H_2O + Pseudouridine 5 phosphate in the cytosol. Pseudouridylate synthase, encoded by WP_062437487.1.
- 2 ATP + L-Glutamine + H_2O + Bicarbonate => 2 ADP + Carbamoyl phosphate + L-Glutamate + 2 H+ + Phosphate in the cytosol. Carbamoyl-phosphate synthase (glutamine-hydrolysing) (EC 6.3.5.5), encoded by WP_062426631.1 or WP_062440386.1 or (WP_062426631.1 and WP_062440386.1).
- L-Aspartate + Carbamoyl phosphate => N-Carbamoyl-L-aspartate + H+ + Phosphate in the cytosol. Aspartate carbamoyltransferase (EC 2.1.3.2), encoded by WP_062437744.1.
- (S)-Dihydroorotate + H_2O <=> N-Carbamoyl-L-aspartate + H+ in the cytosol. Dihydroorotase (EC 3.5.2.3), encoded by WP_062437746.1 or WP_062442389.1 or WP_062445694.1.
- ATP + L-Glutamine + H_2O + UTP => ADP + CTP + L-Glutamate + 2 H+ + Phosphate in the cytosol. CTP synthase (glutamine) (EC 6.3.4.2), encoded by WP_156356352.1.
- Alpha-D-Ribose 5-phosphate + Uracil <=> H_2O + Pseudouridine 5 phosphate in the cytosol. YUMP synthetase, encoded by WP_062425134.1 or WP_062440811.1 or WP_062443132.1.

Genes: WP_062437744.1, WP_062426631.1, WP_062440386.1, WP_156356352.1, WP_062445522.1, WP_062437746.1, WP_062442389.1, WP_062445694.1, WP_062444208.1, WP_062445692.1, WP_062437487.1, WP_062425134.1, WP_062440811.1, WP_062443132.1